Primary bile acid biosynthesis in Gardnerella vaginalis HMP9231
Subsystem of 1009464.3 (emmamglass/PATHGENN), a genome-scale metabolic model of Gardnerella vaginalis HMP9231. It holds 4 reactions and 1 gene.
The model file names no subsystems; reactions are grouped by the subsystem or pathway that their identifiers have in BiGG, VMH, KEGG or MetaCyc, so a group may be only a fragment of its pathway.
Gene identifiers with a prefix, such as metg:HT051_02635, appear to be sequence matches in KEGG and can belong to other species.

- Glycochenodeoxycholate + H2O <=> Glycine + Chenodiol in the cytosol. Glycochenodeoxycholate amidohydrolase (EC 3.5.1.24), encoded by metg:HT051_02635.
- Glycocholate + H2O <=> Cholate + Glycine in the cytosol. Glycocholate amidohydrolase (EC 3.5.1.24), encoded by metg:HT051_02635.
- Taurocholate + H2O <=> Taurine + Cholate in the cytosol. Taurocholate amidohydrolase (EC 3.5.1.24), encoded by metg:HT051_02635.
- Taurochenodeoxycholate + H2O <=> Taurine + Chenodiol in the cytosol. chenodeoxycholoyltaurine amidohydrolase (EC 3.5.1.24, 3.5.1.74), encoded by metg:HT051_02635.